Glyoxylate and dicarboxylate metabolism in Ruminococcaceae bacterium D16
Subsystem of AGORA 1.03 Ruminococcaceae bacterium D16, a genome-scale metabolic model of Ruminococcaceae bacterium D16. It holds 3 reactions and 8 genes.

reaction | equation | compartment | EC | gene rule | PMID
Glyoxylate Oxidase | glyoxylate + H2O + NAD+ -> 2 H+ + NADH + oxalate(2-) | cytosol | - | 552398.3.peg.1089 | -
Phosphoglycolate Phosphatase | 2-phosphonatoglycolate(3-) + H2O -> glycolate + phosphate | cytosol | 3.1.3.18 | 552398.3.peg.1428 or 552398.3.peg.519 or 552398.3.peg.767 | -
L(+)-tartrate dehydratase | L-tartrate -> H2O + Oxaloacetate | cytosol | 4.2.1.32 | (552398.3.peg.1245 and 552398.3.peg.1246) or (552398.3.peg.2353 and 552398.3.peg.2354) | -

Genes: 552398.3.peg.1089, 552398.3.peg.1428, 552398.3.peg.519, 552398.3.peg.767, 552398.3.peg.1245, 552398.3.peg.1246, 552398.3.peg.2353, 552398.3.peg.2354